SRR9220324.asm1 (Gibbons-Lab/2021_microbiome_course_data): Glutamate metabolism
Organism: an organism or community that the file does not name
7 reactions and 13 genes.
The model file names no subsystems; reactions are grouped by the subsystem or pathway that their identifiers have in BiGG, VMH, KEGG or MetaCyc, so a group may be only a fragment of its pathway.

1. UDP N acetylglucosamine diphosphorylase, EC 2.7.7.23
   N-Acetyl-D-glucosamine 1-phosphate + H+ + UTP ⇌ Diphosphate + UDP-N-acetyl-D-galactosamine  (cytosol)
   Genes: k141_263_120
   MetaNetX MNXR105047

2. Glutamine synthetase, EC 6.3.1.2
   ATP + L-Glutamate + Ammonium → ADP + L-Glutamine + H+ + Phosphate  (cytosol)
   Genes: k141_88_101 or k141_88_276
   Rhea 16169, 16170; KEGG R00253; MetaNetX MNXR100024

3. Glutaminase, EC 1.4.1.13, 1.4.7.1, 3.5.1.2, 3.5.1.38, 4.3.3.6, 6.3.4.2, 6.3.5.2, 6.3.5.4, 6.3.5.5
   L-Glutamine + H2O → L-Glutamate + Ammonium  (cytosol)
   Genes: k141_240_78 or k141_240_79 or k141_263_10 or k141_263_83 or (k141_174_100 and k141_174_101)
   Rhea 15889, 15890; KEGG R00256; MetaNetX MNXR100030

4. Glutamate dehydrogenase  NAD, EC 1.4.1.2, 1.4.1.3, 1.4.1.4
   L-Glutamate + H2O + NAD+ ⇌ 2-Oxoglutarate + H+ + NADH + Ammonium  (cytosol)
   Genes: k141_245_40
   Rhea 15133, 15134; KEGG R00243; MetaNetX MNXR100085

5. Glutamate dehydrogenase (NADP), EC 1.4.1.13, 1.4.1.3, 1.4.1.4
   L-Glutamate + H2O + NADP+ ⇌ 2-Oxoglutarate + H+ + NADPH + Ammonium  (cytosol)
   Genes: k141_245_40 or (k141_245_79 and k141_263_82)
   Rhea 11612, 11613; KEGG R00248; MetaNetX MNXR100086

6. Glutamate synthase  NADH2, EC 1.4.1.14
   2-Oxoglutarate + L-Glutamine + H+ + NADH → 2 L-Glutamate + NAD+  (cytosol)
   Genes: k141_243_32 or k141_263_82 or k141_263_83 or (k141_263_82 and k141_263_83)
   Rhea 13753, 13754; KEGG R00093; MetaNetX MNXR100289

7. Glutamate synthase (NADPH), EC 1.4.1.13
   2-Oxoglutarate + L-Glutamine + H+ + NADPH → 2 L-Glutamate + NADP+  (cytosol)
   Genes: k141_243_32 or k141_263_82 or k141_263_83 or (k141_245_79 and k141_263_82) or (k141_263_82 and k141_263_83)
   Rhea 15501, 15502; KEGG R00114; MetaNetX MNXR100291